MetaCyc:D-galactose detoxification in Arabidopsis thaliana
Subsystem of Model Exported from COBRA Toolbox (emilpaulitz/PCM), a genome-scale metabolic model of Arabidopsis thaliana. It holds 3 reactions and 6 genes.

1. UDPG epimerase, EC 5.1.3.2
   UDP-Glucose ⇌ UDP-alpha-D-galactose  (chloroplast)

2. UTP:alpha-D-galactose-1-phosphate uridylyltransferase, EC 2.7.7.10, 2.7.7.64
   Uridine triphosphate + alpha-D-Galactose 1-phosphate ⇌ Diphosphate, Pyrophosphate + UDP-alpha-D-galactose + H+, proton  (chloroplast)
   Genes: Potri.002G077400 or Potri.005G183200 or Potri.019G034400 or Potri.006G233200
   Note: Evidence and GPR from Uniprot or BRENDA

3. ATP:alpha-D-galactose 1-phosphotransferase, EC 2.7.1.6
   Adenosine 5-triphosphate + H+, proton + alpha-D-Galactose ⇌ Adenosine 5-diphosphate + alpha-D-Galactose 1-phosphate  (chloroplast)
   Genes: Potri.008G102800 or Potri.010G148100
   Note: Evidence and GPR from Uniprot or BRENDA

Genes: Potri.008G102800, Potri.010G148100, Potri.002G077400, Potri.005G183200, Potri.019G034400, Potri.006G233200